Vitamin A metabolism in Campylobacter jejuni subsp jejuni 1997 7
Subsystem of AGORA2 Campylobacter jejuni subsp jejuni 1997 7, a genome-scale metabolic model of Campylobacter jejuni subsp jejuni 1997 7, version 2.01. It holds 4 reactions and 4 genes.

1. Retinol Dehydrogenase (All-Trans), EC 1.1.1.1, 1.1.1.105
   NAD+ + All-trans-Retinol <=> H+ + NADH + All-trans-Retinal  (cytosol)
   Genes: CJE21_RS01320
   Rhea 21287; KEGG R02124; MetaNetX MNXR103439

2. Retinol Isomerase (11-Cis), EC 5.2.1.7
   All-trans-Retinol <=> 11-cis-retinol  (cytosol)
   Genes: WP_002855528.1
   MetaNetX MNXR104002

3. Long-Chain-Alcohol O-Fatty-Acyltransferase, EC 2.3.1.75, 2.3.1.76, 2.3.1.135
   Palmitoyl-CoA (n-C16:0CoA) + 11-cis-retinol <=> 11-Cis-Retinyl-Palmitate + CoA  (cytosol)
   Genes: CJE21_RS03580 or WP_002858635.1
   KEGG R08381

4. Acyl-CoA:retinol O-acyltransferase
   Acyl coenzyme A + All-trans-Retinol <=> Retinyl Ester + CoA + H+  (cytosol)
   Genes: CJE21_RS03580 or WP_002858635.1